# Nucleotide metabolism - Escherichia coli P12b
KEGG pathway elp01232
Organism: Escherichia coli P12b (Prokaryotes > Bacteria > Enterobacteria > Escherichia)
Genes are placed on KEGG's reference pathway by orthology. The organism may not use every step.
Class: Pathway map

Deoxyribonucleotide biosynthesis, ADP/GDP/CDP/UDP => dATP/dGTP/dCTP/dUTP (module M00053, complete in this genome):
Step 1: ADP => dADP. dADP + Thioredoxin disulfide + H2O <=> Thioredoxin + ADP (R02017, EC 1.17.4.1). Catalysed by ribonucleoside-diphosphate reductase alpha chain: nrdA (P12B_c2329), nrdE (P12B_c2783); ribonucleoside-diphosphate reductase beta chain: nrdB (P12B_c2330).
Step 2: dADP <=> dATP. ATP + dADP <=> ADP + dATP (R01137, EC 2.7.4.6). Catalysed by nucleoside-diphosphate kinase: P12B_c2618.
Step 3: New starting compound: GDP => dGDP. dGDP + Thioredoxin disulfide + H2O <=> GDP + Thioredoxin (R02019, EC 1.17.4.1). Catalysed by ribonucleoside-diphosphate reductase alpha chain: nrdA, nrdE; ribonucleoside-diphosphate reductase beta chain: nrdB.
Step 4: dGDP <=> dGTP. ATP + dGDP <=> ADP + dGTP (R01857, EC 2.7.4.6). Catalysed by nucleoside-diphosphate kinase: P12B_c2618.
Step 5: New starting compound: CDP => dCDP. dCDP + Thioredoxin disulfide + H2O <=> Thioredoxin + CDP (R02024, EC 1.17.4.1). Catalysed by ribonucleoside-diphosphate reductase alpha chain: nrdA, nrdE; ribonucleoside-diphosphate reductase beta chain: nrdB.
Step 6: dCDP <=> dCTP. ATP + dCDP <=> ADP + dCTP (R02326, EC 2.7.4.6). Catalysed by nucleoside-diphosphate kinase: P12B_c2618.
Step 7: New starting compound: UDP <=> dUDP. dUDP + Thioredoxin disulfide + H2O <=> Thioredoxin + UDP (R02018, EC 1.17.4.1). Catalysed by ribonucleoside-diphosphate reductase alpha chain: nrdA, nrdE; ribonucleoside-diphosphate reductase beta chain: nrdB.
Step 8: dUDP <=> dUTP. ATP + dUDP <=> ADP + dUTP (R02331, EC 2.7.4.6). Catalysed by nucleoside-diphosphate kinase: P12B_c2618.

Pyrimidine deoxyribonucleotide biosynthesis, UDP => dTTP (module M00938, complete in this genome):
Step 1: UDP <=> dUDP. Reaction R02018 (nrdA, nrdE, nrdB), as in step 7 of module M00053.
Step 2: dUDP <=> dUTP. Reaction R02331 (P12B_c2618), as in step 8 of module M00053.
Step 3: dUTP => dUMP. dUTP + H2O <=> dUMP + Diphosphate (R02100, EC 3.6.1.23). Catalysed by dUTP diphosphatase: P12B_c3768.
Step 4: dUMP => dTMP. dUMP + 5,10-Methylenetetrahydrofolate <=> Dihydrofolate + dTMP (R02101, EC 2.1.1.45). Catalysed by thymidylate synthase: thyA (P12B_c2920).
Step 5: dTMP => dTDP. ATP + dTMP <=> ADP + dTDP (R02094, EC 2.7.4.9). Catalysed by dTMP kinase: P12B_c2009.
Step 6: dTDP <=> dTTP. ATP + dTDP <=> ADP + dTTP (R02093, EC 2.7.4.6). Catalysed by nucleoside-diphosphate kinase: P12B_c2618.

Guanine ribonucleotide biosynthesis, IMP => GDP,GTP (module M00050, complete in this genome):
Step 1: IMP => Xanthosine 5'-phosphate. IMP + NAD+ + H2O <=> Xanthosine 5'-phosphate + NADH + H+ (R01130, EC 1.1.1.205). Catalysed by IMP dehydrogenase: guaB (P12B_c2609).
Step 2: Xanthosine 5'-phosphate => GMP. ATP + Xanthosine 5'-phosphate + Ammonia <=> AMP + Diphosphate + GMP (R01230, EC 6.3.5.2). Catalysed by GMP synthase (glutamine-hydrolysing): guaA (P12B_c2608). Alternatively: ATP + Xanthosine 5'-phosphate + L-Glutamine + H2O <=> AMP + Diphosphate + GMP + L-Glutamate (R01231, EC 6.3.5.2). Catalysed by GMP synthase (glutamine-hydrolysing): guaA.
Step 3: GMP <=> GDP. ATP + GMP <=> ADP + GDP (R00332, EC 2.7.4.8). Catalysed by guanylate kinase: P12B_c3778.
Step 4: GDP <=> GTP. ATP + GDP <=> ADP + GTP (R00330, EC 2.7.4.6). Catalysed by nucleoside-diphosphate kinase: P12B_c2618.

Pyrimidine ribonucleotide biosynthesis, UMP => UDP/UTP,CDP/CTP (module M00052, complete in this genome):
Step 1: UMP <=> UDP. ATP + UMP <=> ADP + UDP (R00158, EC 2.7.4.22). Catalysed by uridylate kinase: pyrH (P12B_c0159).
Step 2: UDP <=> UTP. ATP + UDP <=> ADP + UTP (R00156, EC 2.7.4.6). Catalysed by nucleoside-diphosphate kinase: P12B_c2618.
Step 3: UTP => CTP. ATP + UTP + Ammonia <=> ADP + Orthophosphate + CTP (R00571, EC 6.3.4.2). Catalysed by CTP synthase: pyrG (P12B_c2878). Alternatively: ATP + UTP + L-Glutamine + H2O <=> ADP + Orthophosphate + CTP + L-Glutamate (R00573, EC 6.3.4.2). Catalysed by CTP synthase: pyrG.
Step 4: CTP <=> CDP. ATP + CDP <=> ADP + CTP (R00570, EC 2.7.4.6). Catalysed by nucleoside-diphosphate kinase: P12B_c2618.

Adenine ribonucleotide degradation, AMP => Urate (module M00958, complete in this genome):
Step 1: AMP => IMP. Reaction R00181. No gene is listed for this step.
Step 2: IMP => Inosine. IMP + H2O <=> Inosine + Orthophosphate (R01126, EC 3.1.3.5, 3.1.3.-). Catalysed by 5'-nucleotidase: nagD (P12B_c0646); 5'/3'-nucleotidase: surE (P12B_c2847); 5'-nucleotidase / UDP-sugar diphosphatase: ushA (P12B_c0492); GMP/IMP 5'-nucleotidase: yrfG (P12B_c3498).
Step 3: From the substrate of step 1: AMP => Adenosine. AMP + H2O <=> Adenosine + Orthophosphate (R00183, EC 3.1.3.5). Catalysed by 5'-nucleotidase: nagD; 5'/3'-nucleotidase: surE; 5'-nucleotidase / UDP-sugar diphosphatase: ushA.
Step 4: Adenosine => Inosine. Adenosine + H2O <=> Inosine + Ammonia (R01560, EC 3.5.4.4). Catalysed by adenosine deaminase: P12B_c1459; purine-nucleoside/S-methyl-5'-thioadenosine phosphorylase / adenosine deaminase: P12B_c2689.
Step 5: Inosine <=> Hypoxanthine. Inosine + Orthophosphate <=> Hypoxanthine + alpha-D-Ribose 1-phosphate (R01863, EC 2.4.2.1). Catalysed by purine-nucleoside phosphorylase: xapA (P12B_c2518); purine-nucleoside phosphorylase: deoD (P12B_c4459); purine-nucleoside/S-methyl-5'-thioadenosine phosphorylase / adenosine deaminase: P12B_c2689.
Step 6: Hypoxanthine => Xanthine. Hypoxanthine + NAD+ + H2O <=> Xanthine + NADH + H+ (R01768, EC 1.17.1.4). Catalysed by xanthine dehydrogenase molybdenum-binding subunit: xdhA (P12B_c2964); xanthine dehydrogenase FAD-binding subunit: xdhB (P12B_c2965); xanthine dehydrogenase iron-sulfur-binding subunit: xdhC (P12B_c2966).
Step 7: Xanthine => Urate. Xanthine + NAD+ + H2O <=> Urate + NADH + H+ (R02103, EC 1.17.1.4). Catalysed by xanthine dehydrogenase molybdenum-binding subunit: xdhA; xanthine dehydrogenase FAD-binding subunit: xdhB; xanthine dehydrogenase iron-sulfur-binding subunit: xdhC.

Adenine ribonucleotide biosynthesis, IMP => ADP,ATP (module M00049, complete in this genome):
Step 1: IMP => N6-(1,2-Dicarboxyethyl)-AMP. GTP + IMP + L-Aspartate <=> GDP + Orthophosphate + N6-(1,2-Dicarboxyethyl)-AMP (R01135, EC 6.3.4.4). Catalysed by adenylosuccinate synthase: purA (P12B_c4272).
Step 2: N6-(1,2-Dicarboxyethyl)-AMP => AMP. N6-(1,2-Dicarboxyethyl)-AMP <=> Fumarate + AMP (R01083, EC 4.3.2.2). Catalysed by adenylosuccinate lyase: purB (P12B_c1975).
Step 3: AMP <=> ADP. ATP + AMP <=> 2 ADP (R00127, EC 2.7.4.3). Catalysed by adenylate kinase: P12B_c0486.
Step 4: ADP <=> ATP. ATP + NDP <=> ADP + Nucleoside triphosphate (R00331, EC 2.7.4.6). Catalysed by nucleoside-diphosphate kinase: P12B_c2618.

Guanine ribonucleotide degradation, GMP => Urate (module M00959, complete in this genome):
Step 1: GMP => Guanosine. GMP + H2O <=> Guanosine + Orthophosphate (R01227, EC 3.1.3.5, 3.1.3.-). Catalysed by 5'-nucleotidase: nagD; 5'/3'-nucleotidase: surE; 5'-nucleotidase / UDP-sugar diphosphatase: ushA; GMP/IMP 5'-nucleotidase: yrfG.
Step 2: Guanosine <=> Guanine. Guanosine + Orthophosphate <=> Guanine + alpha-D-Ribose 1-phosphate (R02147, EC 2.4.2.1). Catalysed by purine-nucleoside phosphorylase: xapA; purine-nucleoside phosphorylase: deoD; purine-nucleoside/S-methyl-5'-thioadenosine phosphorylase / adenosine deaminase: P12B_c2689.
Step 3: Guanine => Xanthine. Guanine + H2O <=> Xanthine + Ammonia (R01676, EC 3.5.4.3). Catalysed by guanine deaminase: guaD (P12B_c2981).
Step 4: Xanthine => Urate. Reaction R02103 (xdhA, xdhB, xdhC), as in step 7 of module M00958.

Further reactions:
AMP => Adenine. AMP + H2O <=> Adenine + D-Ribose 5-phosphate (R00182, EC 3.2.2.4). Catalysed by AMP nucleosidase: P12B_c1033; pyrimidine/purine-5'-nucleotide nucleosidase: P12B_c2893.
Adenine <=> AMP. AMP + Diphosphate <=> Adenine + 5-Phospho-alpha-D-ribose 1-diphosphate (R00190, EC 2.4.2.7). Catalysed by adenine phosphoribosyltransferase: P12B_c0481.
Adenine => Hypoxanthine. Adenine + H2O <=> Hypoxanthine + Ammonia (R01244, EC 3.5.4.2). Catalysed by adenine deaminase: P12B_c3804.
Hypoxanthine => IMP. IMP + Diphosphate <=> Hypoxanthine + 5-Phospho-alpha-D-ribose 1-diphosphate (R01132, EC 2.4.2.8). Catalysed by hypoxanthine phosphoribosyltransferase: P12B_c0115.
GMP => IMP. IMP + Ammonia + NADP+ <=> GMP + NADPH + H+ (R01134, EC 1.7.1.7). Catalysed by GMP reductase: guaC (P12B_c0094).
dGTP => Deoxyguanosine. dGTP + H2O <=> Deoxyguanosine + Triphosphate (R01856, EC 3.1.5.1). Catalysed by dGTPase: P12B_c0149.
dGMP => Deoxyguanosine. dGMP + H2O <=> Deoxyguanosine + Orthophosphate (R01968, EC 3.1.3.5, 3.1.3.89). Catalysed by 5'-nucleotidase: nagD; 5'/3'-nucleotidase: surE; 5'-deoxynucleotidase: yfbR (P12B_c2385); 5'-nucleotidase / UDP-sugar diphosphatase: ushA.
Deoxyguanosine <=> Guanine. Deoxyguanosine + Orthophosphate <=> Guanine + 2-Deoxy-D-ribose 1-phosphate (R01969, EC 2.4.2.1). Catalysed by purine-nucleoside phosphorylase: xapA; purine-nucleoside phosphorylase: deoD.
Guanine => GMP. GMP + Diphosphate <=> Guanine + 5-Phospho-alpha-D-ribose 1-diphosphate (R01229, EC 2.4.2.22, 2.4.2.8). Catalysed by hypoxanthine phosphoribosyltransferase: P12B_c0115; xanthine phosphoribosyltransferase: P12B_c0266.
dGMP <=> dGDP. ATP + dGMP <=> ADP + dGDP (R02090, EC 2.7.4.8). Catalysed by guanylate kinase: P12B_c3778.
CMP => Cytosine. CMP + H2O <=> Cytosine + D-Ribose 5-phosphate (R00510, EC 3.2.2.10). Catalysed by pyrimidine/purine-5'-nucleotide nucleosidase: P12B_c2893.
Cytosine => Uracil. Cytosine + H2O <=> Uracil + Ammonia (R00974, EC 3.5.4.1). Catalysed by cytosine/creatinine deaminase: codA (P12B_c0354).
Uracil => UMP. UMP + Diphosphate <=> Uracil + 5-Phospho-alpha-D-ribose 1-diphosphate (R00966, EC 2.4.2.9). Catalysed by uracil phosphoribosyltransferase: P12B_c2600.
UMP => Uridine. UMP + H2O <=> Uridine + Orthophosphate (R00963, EC 3.1.3.5, 3.1.3.-). Catalysed by 5'-nucleotidase: nagD; 5'/3'-nucleotidase: surE; pyrimidine 5'-nucleotidase: yjjG (P12B_c4449); 5'-nucleotidase / UDP-sugar diphosphatase: ushA.
Uridine => UMP. ATP + Uridine <=> ADP + UMP (R00964, EC 2.7.1.48). Catalysed by uridine kinase: P12B_c2170.
UMP => Uracil. UMP + H2O <=> Uracil + D-Ribose 5-phosphate (R12955, EC 3.2.2.10). Catalysed by pyrimidine/purine-5'-nucleotide nucleosidase: P12B_c2893.
Uridine => UMP. GTP + Uridine <=> GDP + UMP (R00968, EC 2.7.1.48). Catalysed by uridine kinase: P12B_c2170.
Uridine => Uracil. Uridine + H2O <=> Uracil + D-Ribose (R01080, EC 3.2.2.8). Catalysed by pyrimidine-specific ribonucleoside hydrolase: rihA (P12B_c0634); ribosylpyrimidine nucleosidase: rihB (P12B_c2256); non-specific riboncleoside hydrolase: rihC (P12B_c0025).
Uridine <=> Uracil. Uridine + Orthophosphate <=> Uracil + alpha-D-Ribose 1-phosphate (R01876, EC 2.4.2.3). Catalysed by uridine phosphorylase: P12B_c3955.
CMP => Cytidine. CMP + H2O <=> Cytidine + Orthophosphate (R00511, EC 3.1.3.5, 3.1.3.-). Catalysed by 5'-nucleotidase: nagD; 5'/3'-nucleotidase: surE; pyrimidine 5'-nucleotidase: yjjG; 5'-nucleotidase / UDP-sugar diphosphatase: ushA.
Cytidine => CMP. ATP + Cytidine <=> ADP + CMP (R00513, EC 2.7.1.48). Catalysed by uridine kinase: P12B_c2170.
CMP <=> CDP. ATP + CMP <=> ADP + CDP (R00512, EC 2.7.4.25). Catalysed by CMP/dCMP kinase: P12B_c0896.
Cytidine => CMP. GTP + Cytidine <=> GDP + CMP (R00517, EC 2.7.1.48). Catalysed by uridine kinase: P12B_c2170.
Cytidine => Uridine. Cytidine + H2O <=> Uridine + Ammonia (R01878, EC 3.5.4.5). Catalysed by cytidine deaminase: P12B_c2238.
Cytidine => Cytosine. Cytidine + H2O <=> Cytosine + D-Ribose (R02137, EC 3.2.2.8). Catalysed by pyrimidine-specific ribonucleoside hydrolase: rihA; ribosylpyrimidine nucleosidase: rihB; non-specific riboncleoside hydrolase: rihC.
dCTP => dCMP. dCTP + H2O <=> dCMP + Diphosphate (R01668, EC 3.6.1.65). Catalysed by (d)CTP diphosphatase: nudG (P12B_c1324).
dUMP => dUDP. ATP + dUMP <=> ADP + dUDP (R02098, EC 2.7.4.9). Catalysed by dTMP kinase: P12B_c2009.
dUMP => Deoxyuridine. dUMP + H2O <=> Deoxyuridine + Orthophosphate (R02102, EC 3.1.3.5, 3.1.3.89, 3.1.3.-). Catalysed by 5'-nucleotidase: nagD; 5'/3'-nucleotidase: surE; 5'-deoxynucleotidase: yfbR; pyrimidine 5'-nucleotidase: yjjG; 5'-nucleotidase / UDP-sugar diphosphatase: ushA.
Deoxyuridine => dUMP. ATP + Deoxyuridine <=> ADP + dUMP (R02099, EC 2.7.1.21). Catalysed by thymidine kinase: P12B_c1901.
dCMP => Deoxycytidine. dCMP + H2O <=> Deoxycytidine + Orthophosphate (R01664, EC 3.1.3.5, 3.1.3.89, 3.1.3.-). Catalysed by 5'-nucleotidase: nagD; 5'/3'-nucleotidase: surE; 5'-deoxynucleotidase: yfbR; pyrimidine 5'-nucleotidase: yjjG; 5'-nucleotidase / UDP-sugar diphosphatase: ushA.
dCMP <=> dCDP. ATP + dCMP <=> ADP + dCDP (R01665, EC 2.7.4.25). Catalysed by CMP/dCMP kinase: P12B_c0896.
Deoxycytidine => Deoxyuridine. Deoxycytidine + H2O <=> Deoxyuridine + Ammonia (R02485, EC 3.5.4.5). Catalysed by cytidine deaminase: P12B_c2238.
dCTP => dUTP. dCTP + H2O <=> dUTP + Ammonia (R02325, EC 3.5.4.13). Catalysed by dCTP deaminase: P12B_c2169.
dTMP => Thymidine. dTMP + H2O <=> Thymidine + Orthophosphate (R01569, EC 3.1.3.5, 3.1.3.89, 3.1.3.-). Catalysed by 5'-nucleotidase: nagD; 5'/3'-nucleotidase: surE; 5'-deoxynucleotidase: yfbR; pyrimidine 5'-nucleotidase: yjjG; 5'-nucleotidase / UDP-sugar diphosphatase: ushA.
Thymidine => dTMP. ATP + Thymidine <=> ADP + dTMP (R01567, EC 2.7.1.21). Catalysed by thymidine kinase: P12B_c1901.
dTMP => Thymine. dTMP + H2O <=> Thymine + 2-Deoxy-D-ribose 1-phosphate (R12956, EC 3.2.2.10). Catalysed by pyrimidine/purine-5'-nucleotide nucleosidase: P12B_c2893.
Thymidine <=> Thymine. Thymidine + Orthophosphate <=> Thymine + 2-Deoxy-D-ribose 1-phosphate (R01570, EC 2.4.2.4). Catalysed by thymidine phosphorylase: deoA (P12B_c4457).
dTTP => dTMP. dTTP + H2O <=> dTMP + Diphosphate (R11323, EC 3.6.1.9, 3.6.1.-). Catalysed by nucleoside triphosphate diphosphatase: mazG (P12B_c2879); nucleoside triphosphate pyrophosphatase: yhdE (P12B_c3357).
Adenosine <=> Adenine. Adenosine + Orthophosphate <=> Adenine + alpha-D-Ribose 1-phosphate (R01561, EC 2.4.2.1). Catalysed by purine-nucleoside phosphorylase: xapA; purine-nucleoside phosphorylase: deoD; purine-nucleoside/S-methyl-5'-thioadenosine phosphorylase / adenosine deaminase: P12B_c2689.
Xanthine => Xanthosine 5'-phosphate. Xanthosine 5'-phosphate + Diphosphate <=> Xanthine + 5-Phospho-alpha-D-ribose 1-diphosphate (R02142, EC 2.4.2.22, 2.4.2.8). Catalysed by hypoxanthine phosphoribosyltransferase: P12B_c0115; xanthine phosphoribosyltransferase: P12B_c0266.
Xanthosine 5'-phosphate => Xanthosine. Xanthosine 5'-phosphate + H2O <=> Xanthosine + Orthophosphate (R02719, EC 3.1.3.5). Catalysed by 5'-nucleotidase: nagD; 5'/3'-nucleotidase: surE; 5'-nucleotidase / UDP-sugar diphosphatase: ushA.
Xanthosine <=> Xanthine. Xanthosine + Orthophosphate <=> Xanthine + alpha-D-Ribose 1-phosphate (R02297, EC 2.4.2.1). Catalysed by purine-nucleoside phosphorylase: xapA; purine-nucleoside phosphorylase: deoD.
ATP => AMP. ATP + H2O <=> AMP + Diphosphate (R00087, EC 3.6.1.9). Catalysed by nucleoside triphosphate diphosphatase: mazG.
ATP => dATP. ATP + Formate <=> dATP + CO2 + H2O (R11634, EC 1.1.98.6). Catalysed by ribonucleoside-triphosphate reductase (formate): nrdD (P12B_c4343).
GTP => GMP. GTP + H2O <=> GMP + Diphosphate (R00426, EC 3.6.1.9). Catalysed by nucleoside triphosphate diphosphatase: mazG.
GTP => dGTP. GTP + Formate <=> dGTP + CO2 + H2O (R11633, EC 1.1.98.6). Catalysed by ribonucleoside-triphosphate reductase (formate): nrdD.
UTP => UMP. UTP + H2O <=> UMP + Diphosphate (R00662, EC 3.6.1.9, 3.6.1.-). Catalysed by nucleoside triphosphate diphosphatase: mazG; nucleoside triphosphate pyrophosphatase: yhdE; UTP pyrophosphatase: P12B_c3201.
UTP => dUTP. UTP + Formate <=> dUTP + CO2 + H2O (R11635, EC 1.1.98.6). Catalysed by ribonucleoside-triphosphate reductase (formate): nrdD.
CTP => CMP. CTP + H2O <=> CMP + Diphosphate (R00515, EC 3.6.1.65, 3.6.1.9, 3.6.1.-). Catalysed by nucleoside triphosphate diphosphatase: mazG; nucleoside triphosphate pyrophosphatase: yhdE; (d)CTP diphosphatase: nudG.
CTP => dCTP. CTP + Formate <=> dCTP + CO2 + H2O (R11636, EC 1.1.98.6). Catalysed by ribonucleoside-triphosphate reductase (formate): nrdD.
XTP => Xanthosine 5'-phosphate. XTP + H2O <=> Xanthosine 5'-phosphate + Diphosphate (R02720, EC 3.6.1.66). Catalysed by XTP/dITP diphosphohydrolase: yggV (P12B_c3042).
dIDP <=> dITP. ATP + dIDP <=> ADP + dITP (R03530, EC 2.7.4.6). Catalysed by nucleoside-diphosphate kinase: P12B_c2618.
dITP => 2'-Deoxyinosine 5'-phosphate. dITP + H2O <=> 2'-Deoxyinosine 5'-phosphate + Diphosphate (R03531, EC 3.6.1.66). Catalysed by XTP/dITP diphosphohydrolase: yggV.
2'-Deoxyinosine 5'-phosphate => Deoxyinosine. 2'-Deoxyinosine 5'-phosphate + H2O <=> Deoxyinosine + Orthophosphate (R12958, EC 3.1.3.5, 3.1.3.89). Catalysed by 5'-nucleotidase: nagD; 5'/3'-nucleotidase: surE; 5'-deoxynucleotidase: yfbR; 5'-nucleotidase / UDP-sugar diphosphatase: ushA.
Deoxyinosine <=> Hypoxanthine. Deoxyinosine + Orthophosphate <=> Hypoxanthine + 2-Deoxy-D-ribose 1-phosphate (R02748, EC 2.4.2.1). Catalysed by purine-nucleoside phosphorylase: xapA; purine-nucleoside phosphorylase: deoD.
IDP <=> ITP. ATP + IDP <=> ADP + ITP (R00722, EC 2.7.4.6). Catalysed by nucleoside-diphosphate kinase: P12B_c2618.
dAMP <=> dADP. ATP + dAMP <=> ADP + dADP (R01547, EC 2.7.4.3). Catalysed by adenylate kinase: P12B_c0486.
dAMP => Deoxyadenosine. dAMP + H2O <=> Deoxyadenosine + Orthophosphate (R02088, EC 3.1.3.5, 3.1.3.89). Catalysed by 5'-nucleotidase: nagD; 5'/3'-nucleotidase: surE; 5'-deoxynucleotidase: yfbR; 5'-nucleotidase / UDP-sugar diphosphatase: ushA.
Deoxyadenosine => Deoxyinosine. Deoxyadenosine + H2O <=> Deoxyinosine + Ammonia (R02556, EC 3.5.4.4). Catalysed by adenosine deaminase: P12B_c1459.
Deoxyadenosine <=> Adenine. Deoxyadenosine + Orthophosphate <=> Adenine + 2-Deoxy-D-ribose 1-phosphate (R02557, EC 2.4.2.1). Catalysed by purine-nucleoside phosphorylase: xapA; purine-nucleoside phosphorylase: deoD.

Modules complete in this genome:
Adenine ribonucleotide biosynthesis, IMP => ADP,ATP (M00049)
Guanine ribonucleotide biosynthesis, IMP => GDP,GTP (M00050)
Pyrimidine ribonucleotide biosynthesis, UMP => UDP/UTP,CDP/CTP (M00052)
Deoxyribonucleotide biosynthesis, ADP/GDP/CDP/UDP => dATP/dGTP/dCTP/dUTP (M00053)
Pyrimidine deoxyribonucleotide biosynthesis, UDP => dTTP (M00938)
Guanine ribonucleotide degradation, GMP => Urate (M00959)
Adenine ribonucleotide degradation, AMP => Urate (M00958)
